YL58 (AGStecher/OMM12-Resource): crotonyl-CoA/ethylmalonyl-CoA/hydroxybutyryl-CoA cycle (engineered)
Organism: Blautia producta
6 reactions and 2 genes.

1. acyl-CoA oxidase (octadecanoyl-CoA), peroxisomal, EC 1.3.3.6
   H+ + O2 + strcoa → H2O2 + (2E)-Octadecenoyl-CoA  (cytosol)
   Genes: QQQ92467_1

2. acyl-CoA oxidase (hexadecanoyl-CoA), peroxisomal, EC 1.3.3.6
   O2 + Palmitoyl-CoA → H2O2 + (2E)-Hexadecenoyl-CoA  (cytosol)
   Genes: QQQ92467_1

3. acyl-CoA oxidase, EC 1.3.3.6
   O2 + Myristoyl-CoA → H2O2 + (2E)-Tetradecenoyl-CoA  (cytosol)
   Genes: QQQ92467_1

4. acyl-CoA oxidase (dodecanoyl-CoA), peroxisomal, EC 1.3.3.6
   O2 + Lauroyl-CoA → H2O2 + (2E)-Dodecenoyl-CoA  (cytosol)
   Genes: QQQ92467_1

5. acyl-CoA oxidase (decanoyl-CoA), peroxisomal, EC 1.3.3.6
   O2 + Decanoyl-CoA → H2O2 + (2E)-Decenoyl-CoA  (cytosol)
   Genes: QQQ92467_1

6. succinate-semialdehyde:NADP+ oxidoreductase (CoA-acylating), EC 1.2.1.76
   H+ + NADPH + Succinyl-CoA ⇌ NADP + CoA + 4-Oxobutanoate  (cytosol)
   Genes: QQQ92968_1